De Novo Triacylglycerol Biosynthesis TG(24:1(15Z)/18:1(11Z)/20:4(8Z,11Z,14Z,17Z)) (SMP0172698)

Organism: Rattus norvegicus
Category: Metabolite Pathway / Metabolic
Propagated by homology from SMP0023903

Description:
A triglyceride (TG, triacylglycerol, TAG, or triacylglyceride) is an ester derived from glycerol and three fatty acids. Triglycerides are the main constituents of body fat in humans and other animals, as well as vegetable fat. They are also present in the blood to enable the bidirectional transference of adipose fat and blood glucose from the liver, and are a major component of human skin oils. (Wikipedia) De novo biosynthesis of triglycerides is also known as the phosphatidic acid pathway, and it is mainly associated with the liver and adipose tissue. All membrane-localized enzymes are coloured dark green in the image. First, dihydroxyacetone phosphate (or glycerone phosphate) from glycolysis is used by the cytosolic enzyme glycerol-3-phosphate dehydrogenase [NAD(+)] to synthesize sn-glycerol 3-phosphate. Second, the mitochondrial outer membrane enzyme glycerol-3-phosphate acyltransferase esterifies an acyl-group to the sn-1 position of sn-glycerol 3-phosphate to form 1-acyl-sn-glycerol 3-phosphate (lysophosphatidic acid or LPA). The next three steps are localized to the endoplasmic reticulum membrane. The enzyme 1-acyl-sn-glycerol-3-phosphate acyltransferase converts LPA into phosphatidic acid (1,2-diacyl-sn-glycerol 3-phosphate) by esterifying an acyl-group to the sn-2 position of the glycerol backbone. Next, magnesium-dependent phosphatidate phosphatase catalyzes the conversion of phosphatidic acid into diacylglycerol. Last, the enzyme diacylglycerol O-acyltransferase synthesizes triacylglycerol from diacylglycerol and a fatty acyl-CoA.

Reactions among these elements:
1. Dihydroxyacetone phosphate + NADH => Glycerol 3-phosphate + NAD; enzyme: Glycerol-3-phosphate dehydrogenase [NAD(+)], cytoplasmic
2. Nervonoyl-CoA + Glycerol 3-phosphate => Coenzyme A + LysoPA(24:1(15Z)/0:0); enzyme: Glycerol-3-phosphate acyltransferase (Gpat2)
3. LysoPA(24:1(15Z)/0:0) + cis-Vaccenoyl-CoA => Coenzyme A + PA(24:1(15Z)/18:1(11Z)); enzyme: 1-Acyl-sn-glycerol-3-phosphate acyltransferase
4. PA(24:1(15Z)/18:1(11Z)) + Water => DG(24:1(15Z)/18:1(11Z)/0:0) + Phosphate; enzyme: Phosphatidate phosphatase
5. DG(24:1(15Z)/18:1(11Z)/0:0) + Eicosatetraenoyl-CoA => TG(24:1(15Z)/18:1(11Z)/20:4(8Z,11Z,14Z,17Z)) + Coenzyme A; enzyme: Diacylglycerol O-acyltransferase

Proteins:
Glycerol-3-phosphate dehydrogenase [NAD(+)], cytoplasmic (Gpd1, Q5I0F4)

Metabolites:
cis-Vaccenoyl-CoA; Coenzyme A; DG(24:1(15Z)/18:1(11Z)/0:0); Dihydroxyacetone phosphate; Eicosatetraenoyl-CoA; Glycerol 3-phosphate; Hydrogen Ion; LysoPA(24:1(15Z)/0:0); NAD; NADH; Nervonoyl-CoA; PA(24:1(15Z)/18:1(11Z)); Phosphate; TG(24:1(15Z)/18:1(11Z)/20:4(8Z,11Z,14Z,17Z)); Water

References:
PMID 15057822, PMID 22673903